One subsystem of SRR9274794.asm1 (Gibbons-Lab/2021_microbiome_course_data), a genome-scale metabolic model of an organism or community that the file does not name: 13 reactions and 13 genes.
The model file names no subsystems; reactions are grouped by the subsystem or pathway that their identifiers have in BiGG, VMH, KEGG or MetaCyc, so a group may be only a fragment of its pathway.

- 3-Sulfino-L-alanine + 2-Oxoglutarate + H+ ⇌ 3-Sulfinopyruvate + L-Glutamate in the cytosol. 3-sulfino-alanine transaminase (irreversible) (EC 2.6.1.1), encoded by k141_0_5. MetaNetX MNXR94980.
- Cys Gly + H2O → L-Cysteine + Glycine in the cytosol. Alanyl aminopeptidase (cys-gly) (EC 3.4.11.1, 3.4.11.2, 3.4.11.23, 3.4.13.-, 3.4.13.18), encoded by k141_44_71 or k141_44_98 or k141_46_16. Rhea 28783, 28784; KEGG R00899; MetaNetX MNXR95828.
- L-Cysteine + H2O → Hydrogen sulfide + Ammonium + Pyruvate in the cytosol. Cysteine Desulfhydrase (EC 4.4.1.1, 4.4.1.28, 4.4.1.8), encoded by k141_28_24 or k141_41_25 or k141_68_41 or k141_76_109. Rhea 24931, 24932; KEGG R00782; MetaNetX MNXR96994.
- O-Acetyl-L-serine + Hydrogen sulfide → Acetate + L-Cysteine + H+ in the cytosol. Cysteine synthase (EC 2.5.1.47, 2.5.1.65), encoded by k141_40_32 or k141_76_110. Rhea 14829, 14830; KEGG R00897; MetaNetX MNXR97007.
- L-Cysteine ⇌ L-Alanine + Sulfur in the cytosol. Cysteine desulfurase, encoded by k141_44_71. MetaNetX MNXR138195.
- 2-Oxoglutarate + L-Cysteine → L-Glutamate + Mercaptopyruvate in the cytosol. Cysteine transaminase (EC 2.6.1.1, 2.6.1.3), encoded by k141_0_5 or k141_14_120. Rhea 17441, 17442; KEGG R00895, R00896; MetaNetX MNXR96990.
- O-Acetyl-L-serine + Hydrogen sulfide → Acetate + L-Cysteine + H+ in the cytosol. Cysteine synthase (EC 2.5.1.47, 2.5.1.65), encoded by k141_76_110. Rhea 14829, 14830; KEGG R00897; MetaNetX MNXR97007.
- 3-Sulfino-L-alanine + 2-Oxoglutarate + H+ → 3-Sulfinopyruvate + L-Glutamate in the cytosol. ASPA2, encoded by k141_0_5.
- 3'-Phosphoadenylyl sulfate + Reduced thioredoxin → 2 H+ + Adenosine 3',5'-bisphosphate + Sulfite + Oxidized thioredoxin in the cytosol. Phosphoadenylyl-sulfate reductase (thioredoxin) (EC 1.8.4.8), encoded by k141_22_4. KEGG R02021; MetaNetX MNXR102376.
- Acetyl-CoA + L-Serine ⇌ O-Acetyl-L-serine + Coenzyme A in the cytosol. Serine O-acetyltransferase (EC 2.3.1.30), encoded by k141_14_83. Rhea 24560, 24561; KEGG R00586; MetaNetX MNXR104275.
- O-Acetyl-L-serine + Reduced thioredoxin + Thiosulfate → Acetate + L-Cysteine + H+ + Sulfite + Oxidized thioredoxin in the cytosol. Cysteine synthase  Thiosulfate (EC 2.5.1.47, 2.5.1.49, 4.2.99.8), encoded by k141_40_32 or k141_76_110. KEGG R04859; MetaNetX MNXR95636.
- O-Acetyl-L-serine + Thiosulfate → Acetate + S-Sulfo-L-cysteine in the cytosol. O-acetyl-L-serine sulfhydrylase (EC 2.5.1.47), encoded by k141_28_24 or k141_76_110. Rhea 30891, 30892; KEGG R03132; MetaNetX MNXR95415.
- 2 Reduced glutathione + S-Sulfo-L-cysteine → L-Cysteine + Oxidized glutathione + H+ + Sulfite in the cytosol. S-sulfo-L-cysteine sulfite lyase, no gene assigned. MetaNetX MNXR104299.

Subsystem: Cysteine Metabolism